Folate Metabolism in an organism or community that the file does not name
Subsystem of CP045349 (sDiegoMart/coralme), a genome-scale metabolic model of an organism or community that the file does not name. It holds 9 reactions and 15 genes.
The model file names no subsystems; reactions are grouped by the subsystem or pathway that their identifiers have in BiGG, VMH, KEGG or MetaCyc, so a group may be only a fragment of its pathway.

1. Glycolaldehyde dehydrogenase (GCALDD), EC 1.2.1.21, 1.2.1.-
   H2O + NAD+ + Glycolaldehyde -> 2 H+ + NADH + Glycolate  (cytosol)
   Genes: G_PA14_38840 or G_PA14_11810

2. 2-amino-4-hydroxy-6-hydroxymethyldihydropteridine diphosphokinase (HPPK), EC 2.7.6.3
   ATP + 2 Amino 4 hydroxy 6 hydroxymethyl 7 8 dihydropteridine -> H+ + AMP + 2 Amino 4 hydroxy 6 hydroxymethyl 7 8 dihydropteridine diphosphate  (cytosol)
   Genes: G_PA14_62570 or G_PA14_07600

3. Dihydropteroate synthase (FOLD3), EC 2.5.1.15
   4-Aminobenzoate + 2 Amino 4 hydroxy 6 hydroxymethyl 7 8 dihydropteridine diphosphate -> Diphosphate + Dihydropteroate  (cytosol)
   Genes: G_PA14_62850

4. Formyltetrahydrofolate deformylase (FTHFD), EC 3.5.1.10
   10-Formyltetrahydrofolate + H2O -> H+ + Formate + 5,6,7,8-Tetrahydrofolate  (cytosol)
   Genes: G_PA14_56060 or G_PA14_71530

5. Glycine Cleavage System (GLYCL), EC 1.4.4.2, 1.8.1.4, 2.1.2.10
   NAD+ + Glycine + 5,6,7,8-Tetrahydrofolate -> Ammonium + NADH + CO2 + 5,10-Methylenetetrahydrofolate  (cytosol)
   Genes: (G_PA14_68860 and G_PA14_68850 and G_PA14_68870 and G_PA14_43970) or (G_PA14_32985 and G_PA14_68850 and G_PA14_33040 and G_PA14_43970)

6. 5 10 methylenetetrahydrofolatereductase  NADPH (MTHFR3), EC 1.5.1.20
   2 H+ + NADPH + 5,10-Methylenetetrahydrofolate -> NADP+ + 5-Methyltetrahydrofolate  (cytosol)
   Genes: G_PA14_05590

7. Methylenetetrahydrofolate dehydrogenase (NADP) (MTHFD), EC 1.5.1.5, 3.5.4.9
   NADP+ + 5,10-Methylenetetrahydrofolate <-> NADPH + 5,10-Methenyltetrahydrofolate  (cytosol)
   Genes: G_PA14_41350

8. Methenyltetrahydrofolate cyclohydrolase (MTHFC), EC 1.5.1.15, 3.5.4.9, 1.5.1.5
   H2O + 5,10-Methenyltetrahydrofolate <-> 10-Formyltetrahydrofolate + H+  (cytosol)
   Genes: G_PA14_41350

9. 5,10-methylenetetrahydrofolate reductase (NADH) (MTHFR2), EC 1.5.1.20
   2 H+ + NADH + 5,10-Methylenetetrahydrofolate -> NAD+ + 5-Methyltetrahydrofolate  (cytosol)
   Genes: G_PA14_05590